AGORA2 Escherichia coli KTE107: Pyruvate metabolism
Organism: Escherichia coli KTE107
32 reactions and 72 genes.

1. L-Citramalyl-CoA hydro-lyase (3SCITMCOAHL)
   (3S)-citramalyl-CoA(5-) <=> H2O + itaconyl-CoA(5-)  (cytosol)
   Genes: A1WS_RS02675

2. aldehyde dehydrogenase (aminoacetaldehyde, nad[c]) (AACGLYDH), EC 1.2.1.3
   Aminoacetaldehyde + H2O + NAD+ <=> Glycine + 2 H+ + NADH  (cytosol)
   Genes: WP_000138627.1 or WP_000115916.1 or WP_000183976.1 or WP_000153502.1

3. (R)-Acetoin racemase (ACTNR)
   (R)-Acetoin <=> (S)-Acetoin  (cytosol)
   Genes: WP_000816280.1 or A1WS_RS04190

4. 2-Oxogluterate synthase (AKGS), EC 1.2.4.2, 1.8.1.4, 2.3.1.61
   CO2 + NADH + Succinyl-CoA => 2-Oxoglutarate + CoA + NAD+  (cytosol)
   Genes: A1WS_RS18185 or A1WS_RS18180

5. alcohol dehydrogenase (glycerol) (ALCD19), EC 1.1.1.1
   D-Glyceraldehyde + H+ + NADH <=> Glycerol + NAD+  (cytosol)
   Genes: A1WS_RS15500 or A1WS_RS22540 or A1WS_RS01760 or WP_001058802.1 or A1WS_RS19805 or A1WS_RS13875 or A1WS_RS03185 or WP_000645192.1

6. Lactaldehyde Dehydrogenase (LCADi), EC 1.2.1.22
   H2O + (S)-lactaldehyde + NAD+ => 2 H+ + L-lactate + NADH  (cytosol)
   Genes: A1WS_RS03190 or A1WS_RS14175

7. S lactate acetaldehyde lyase formate forming (LACL)
   L-lactate => Acetaldehyde + Formate  (cytosol)
   Genes: A1WS_RS22175

8. acetaldehyde dehydrogenase (acetylating) (ACALD), EC 1.2.1.10
   Acetaldehyde + CoA + NAD+ <=> Acetyl-CoA + H+ + NADH  (cytosol)
   Genes: A1WS_RS15500 or A1WS_RS09060 or WP_000044265.1 or WP_016245768.1

9. Acetyl-CoA:carbon-dioxide ligase (ADP-forming) (ACCOACL), EC 6.4.1.2
   Acetyl-CoA + Carboxybiotin-carboxyl-carrier protein => Holocarboxylase (biotin covalent bound to Lys residue of apoC) + Malonyl-CoA  (cytosol)
   Genes: A1WS_RS09925 and A1WS_RS21110

10. Pyruvate-flavodoxin oxidoreductase (EC 1.2.7.-) (POR4), EC 1.2.7.1
   Acetyl-CoA + CO2 + Reduced ferredoxin <=> CoA + Oxidized ferredoxin + H+ + Pyruvate  (cytosol)
   Genes: A1WS_RS14340

11. 4-hydroxy-2-oxohexanoate pyruvate-lyase (propanal-forming) (HOHPL)
   Propanal + Pyruvate <=> 4-Hydroxy-2-oxohexanoate  (cytosol)
   Genes: WP_001013499.1 or WP_001013515.1 or A1WS_RS20015 or A1WS_RS19675

12. D-Lactate Dehydrogenase (LDH_D), EC 1.1.1.28
   D-lactate + NAD+ <=> H+ + NADH + Pyruvate  (cytosol)
   Genes: (A1WS_RS14325 or WP_001547748.1 or WP_016246112.1 or A1WS_RS10780 or A1WS_RS19980) or (A1WS_RS19980 or A1WS_RS10780 or WP_001547748.1 or WP_016246112.1 or A1WS_RS14325)

13. pyruvate formate lyase (PFL), EC 2.3.1.54
   CoA + Pyruvate => Acetyl-CoA + Formate  (cytosol)
   Genes: (A1WS_RS17605 or A1WS_RS01410 or A1WS_RS05470 or A1WS_RS26715) or (A1WS_RS17600 or A1WS_RS17010 or A1WS_RS01405)

14. phosphotransacetylase (PTAr), EC 2.3.1.8
   Acetyl-CoA + phosphate <=> Acetyl phosphate + CoA  (cytosol)
   Genes: A1WS_RS10020 or WP_000086718.1

15. acetate kinase (ACKr), EC 2.7.2.1
   Acetate + ATP <=> Acetyl phosphate + ADP  (cytosol)
   Genes: (A1WS_RS10025 or A1WS_RS05465 or WP_000095707.1) or (WP_001295545.1 or A1WS_RS05465)

16. acylphosphatase (2) (ACYP_2), EC 3.6.1.7
   Acetyl phosphate + H2O => Acetate + H+ + phosphate  (cytosol)
   Genes: A1WS_RS16680

17. Pyrophosphate:acetate phosphotransferase (PPIACPT)
   Acetate + Diphosphate => Acetyl phosphate + phosphate  (cytosol)
   Genes: WP_000855388.1 or A1WS_RS19815 or A1WS_RS18950 or WP_016245765.1

18. Formate-hydrogen lyase (FHL), EC 1.2.1.2, 1.12.1.2
   Formate + H+ => CO2 + Hydrogen  (cytosol)

19. pyruvate oxidase (POX), EC 1.2.2.2
   H2O + Pyruvate + Ubiquinone-8 => Acetate + CO2 + Ubiquinol-8  (cytosol)
   Genes: A1WS_RS17155

20. L-Lactate dehydrogenase, irreversible (L_LACD)
   2 Ferricytochrome c + L-lactate => 2 Ferrocytochrome C + 2 H+ + Pyruvate  (cytosol)
   Genes: A1WS_RS03090

21. L-Lactate dehydrogenase (ubiquinone) (L_LACD2), EC 1.1.2.3
   L-lactate + Ubiquinone-8 => Pyruvate + Ubiquinol-8  (cytosol)
   Genes: A1WS_RS03090

22. L-Lactate dehydrogenase (menaquinone) (L_LACD3), EC 1.1.2.3
   L-lactate + Menaquinone 8 => Menaquinol 8 + Pyruvate  (cytosol)
   Genes: A1WS_RS03090

23. Lactaldehyde reductase (glycolaldehyde) (LCAR2)
   glycolaldehyde + H+ + NADH <=> 1,2-Ethanediol + NAD+  (cytosol)
   Genes: WP_016246298.1 or A1WS_RS06985

24. Malic Enzyme (NADP) (ME2), EC 1.1.1.40
   L-malate + NADP+ => CO2 + NADPH + Pyruvate  (cytosol)
   Genes: WP_000342644.1 or A1WS_RS09020

25. Dihydroxyacetone phosphotransferase (DHAPT), EC 2.7.1.121
   glycerone + Phosphoenolpyruvate => Dihydroxyacetone phosphate + Pyruvate  (cytosol)
   Genes: A1WS_RS15715 or A1WS_RS15715 or A1WS_RS15715 or A1WS_RS15710 or A1WS_RS15715 or A1WS_RS15705

26. Methylglyoxal Synthase (MGSA), EC 4.2.3.3
   Dihydroxyacetone phosphate => methylglyoxal + phosphate  (cytosol)
   Genes: A1WS_RS16705 or WP_000424181.1

27. Lactoylglutathione Lyase (LGTHL), EC 4.4.1.5
   Reduced glutathione + methylglyoxal => (R)-S-lactoylglutathionate(1-)  (cytosol)
   Genes: A1WS_RS13045 or WP_001237796.1

28. Hydroxyacylglutathione Hydrolase (GLYOX), EC 3.1.2.6
   H2O + (R)-S-lactoylglutathionate(1-) => Reduced glutathione + H+ + D-lactate  (cytosol)
   Genes: A1WS_RS20990 or WP_016245670.1

29. D-Lactate dehydrogenase irreversible (D_LACD), EC 1.1.2.4, 1.1.2.5
   2 Ferricytochrome c + D-lactate => 2 Ferrocytochrome C + 2 H+ + Pyruvate  (cytosol)
   Genes: A1WS_RS19980 or A1WS_RS10780 or WP_001547748.1 or WP_016246112.1 or A1WS_RS14325

30. D-lactate dehydrogenase (LDH_D2), EC 1.1.2.4
   D-lactate + Ubiquinone-8 => Pyruvate + Ubiquinol-8  (cytosol)
   Genes: A1WS_RS10780 or A1WS_RS19980 or A1WS_RS14325 or WP_016246112.1 or WP_001547748.1

31. phosphoenolpyruvate carboxylase (PPC), EC 4.1.1.31
   CO2 + H2O + Phosphoenolpyruvate => H+ + Oxaloacetate + phosphate  (cytosol)
   Genes: A1WS_RS01385 or WP_016246449.1

32. Pyrophosphate:oxaloacetate carboxy-lyase (transphosphorylating) (PPIOAACL)
   Oxaloacetate + Diphosphate => CO2 + Phosphoenolpyruvate + phosphate  (cytosol)
   Genes: A1WS_RS06410 or WP_000122080.1